Nitrogen metabolism in Veillonella dispar
Subsystem of 39778.224 (emmamglass/PATHGENN), a genome-scale metabolic model of Veillonella dispar. It holds 5 reactions and 9 genes.
The model file names no subsystems; reactions are grouped by the subsystem or pathway that their identifiers have in BiGG, VMH, KEGG or MetaCyc, so a group may be only a fragment of its pathway.
Identifiers like vdn:NCTC11831_00606 are KEGG genes, often of other species, which seem to stand in for this genome's matching genes.

reaction | equation | compartment | EC | gene rule | PMID
rxn01016_c: ATP:carbamate phosphotransferase | Carbamate + ATP ⇌ ADP + Carbamoylphosphate | cytosol | 2.7.2.2 | vdn:NCTC11831_00606 or haxi:HAALTHF_04080n or vdn:NCTC11831_01375 or vdn:NCTC11831_01376 | -
rxn14250_c: ethylnitronate:oxygen 2-oxidoreductase (nitrite-forming) | Ethylnitronate + O2 + H+ + FMNH2 ⇌ H2O + FMN + Acetaldehyde + Nitrite | cytosol | 1.13.12.16 | vdn:NCTC11831_01236 | -
rxn14028_c: ammonium-hydroxide:NADP+ oxidoreductase | Nitrite + 3 NADH + 4 H+ → NH4OH + H2O + 3 NAD | cytosol | 1.7.1.4 | ocd:FHY55_16500 or asd:AS9A_0115 | -
rxn06874_c: reduced ferredoxin:dinitrogen oxidoreductase (ATP-hydrolysing) | N2 + 16 H2O + 16 ATP + 8 Reducedferredoxin ⇌ 16 ADP + 16 Phosphate + 2 NH3 + 6 H+ + 8 Oxidizedferredoxin + H2 | cytosol | 1.18.6.1 | rpe:RPE_3190 | -
rxn27936_c: Hydroxylamine Reductase (Nadh) | Hydroxylamine + NADH + 2 H+ → H2O + NAD + NH3 | cytosol | 1.7.1.10, 1.7.99.1 | vat:B7L28_07770 | -